Exchange and demand reactions in an organism or community that the file does not name
Subsystem of The Consensus Genome-Scale Metabolic Model of Yeast (rpazuki/Organisms-Of-Interest), a genome-scale metabolic model of an organism or community that the file does not name. It holds 247 reactions.

Boundary reactions, extracellular, leaves the system: (1->3)-beta-D-glucan; (R)-carnitine; (R)-lactate; (R)-mevalonate; (R)-pantothenate; (R,R)-2,3-butanediol; (S)-3-methyl-2-oxopentanoate; (S)-lactate; (S)-malate; 1-(sn-glycero-3-phospho)-1D-myo-inositol; 1-acylglycerophosphocholine; 2'-deoxyadenosine; 2'-deoxyguanosine; 2'-deoxyinosine; 2'-deoxyuridine; 2-isopropylmalate; 2-methylbutanal; 2-methylbutanol; 2-methylbutyl acetate; 2-oxoglutarate; 2-phenylethanol; 3-methylbutanal; 4-aminobenzoate; 5-aminolevulinate; 5-formyltetrahydrofolic acid; 7,8-diaminononanoate; 8-amino-7-oxononanoate; 9H-xanthine; acetaldehyde; acetate; adenine; adenosine 3',5'-bismonophosphate; adenosine; allantoate; allantoin; trehalose; alpha-D-glucosamine 6-phosphate; biotin; carbon dioxide; choline; citrate; cytidine; cytosine; D-arabinose; D-fructose; D-galactose; D-galacturonate; D-glucitol; D-mannose; D-ribose; D-xylose; decanoate; deoxycytidine; dTTP; episterol; ergosterol; ethanol; ethanolamine; ethyl acetate; fecosterol; FMN; folate; formate; fumarate; gamma-aminobutyrate; glutathione disulfide; glutathione; glycerol; L-glycine; glycolaldehyde; glyoxylate; guanine; guanosine; hexadecanal; hypoxanthine; indol-3-ylacetaldehyde; inosine; isoamyl acetate; isoamylol; isobutanol; isobutyl acetate; isobutyraldehyde; L-alanine; L-arabinitol; L-arabinose; L-arginine; L-asparagine; L-aspartate; L-cysteine; L-glucitol; L-glutamate; L-glutamine; L-histidine; L-homoserine; L-isoleucine; L-leucine; L-lysine; L-methionine; L-phenylalanine; L-proline; L-serine; L-sorbose; L-threonine; L-tryptophan; L-tyrosine; L-valine; lanosterol; laurate; maltose; myo-inositol; N,N'-diformyldityrosine; nicotinate; NMN; octanoate; ornithine; oxaloacetate; palmitate; palmitoleate; pectin; phenethyl acetate; phenylacetaldehyde; putrescine; pyridoxine; pyruvate; riboflavin; S-adenosyl-L-methionine; S-methyl-L-methionine; sn-glycero-3-phosphocholine; spermidine; spermine; stearate; succinate; sucrose; sulphite; taurine; TDP; thiamine; TMP; thymidine; tryptophol; uracil; urea; uridine; xanthosine; xylitol; zymosterol; 14-demethyllanosterol; ergosta-5,7,22,24(28)-tetraen-3beta-ol; butyrate; hexanoate.

Boundary reactions, extracellular, leaves the system: oleate; myristate; raffinose; melibiose; cysteamine; methanol; Ala-Gly; 3-oxalomalate(3-); 6-O-alpha-D-glucopyranosyl-D-fructofuranose; 5-dehydro-D-gluconate; D-tagatose; turanose; D-glucose 6-phosphate; alpha-maltotriose; D-glucose 1-phosphate; methyl alpha-D-glucopyranoside; D-Glucosamine; glycerone; Ala-Gln; Ala-Leu; Gly-Gln; Ala-His; Gly-Asn; Ala-Glu; Gly-Met; Ala-Asp; Gly-Glu; Ala-Thr; Met-Ala; L-citrulline; 2-aminobutanoate; choline phosphate; glycerol 1-phosphate; 2-phospho-D-glyceric acid; GMP; 3-phospho-serine; O-phosphonatooxy-D-serine(2-); diphosphate; triphosphate; phosphoenolpyruvate; N(omega)-phospho-L-arginine; carbamoyl phosphate; O-phosphoethanolamine; cysteamine S-phosphate; guanosine 2'-monophosphate; glycerol 2-phosphate(2-); 3'-GMP; 2-phosphoglycolate; 6-phospho-D-gluconate; D-mannose 6-phosphate; 2',3'-cyclic GMP; O(4)-phospho-L-tyrosine; O-phospho-L-threonine; 3-phosphonato-D-glycerate(3-); adenosine 2'-phosphate; 3'-AMP; 2',3'-cyclic AMP; D-mannose 1-phosphate; AMP; N(alpha)-acetyl-L-methionine; L-Methionine S-oxide; 3-sulfino-L-alanine; N-acetyl-L-cysteine; L-cysteate; 2-hydroxyethane-1-sulfonate; acetoacetate; N-acetyl-L-glutamate; UMP; CMP; thymidine 5'-monophosphate; thymidine 3'-monophosphate; cytidine 2'-phosphate; uridine 2'-phosphate; 3'-UMP; 2',3'-cyclic CMP; 2',3'-cyclic UMP.

Boundary reactions, extracellular, both ways: ammonium; D-glucose; H+; iron(2+); oxygen; phosphate; potassium; sodium; sulphate; H2O; chloride; Cu2(+); Mn(2+); Zn(2+); Mg(2+); Ca(2+).

Boundary reactions, extracellular, closed by default: bicarbonate.

Boundary reactions, cytoplasm, leaves the system: biomass.

Boundary reactions, cytoplasm, closed by default: lipid backbone; lipid chain.

Boundary reactions, cytoplasm, enters the system: cofactor.